Gut microbiome atlas model msp_0385: Synthesis and degradation of ketone bodies
Organism: [Ruminococcaceae] bacterium D16 / Clostridiales bacterium Choco116 (metagenomic species pangenome msp_0385)
3 reactions.
The model file names no subsystems; reactions are grouped by the subsystem or pathway that their identifiers have in BiGG, VMH, KEGG or MetaCyc, so a group may be only a fragment of its pathway.

reaction | equation | compartment | EC | gene rule | PMID
(S)-3-Hydroxy-3-methylglutaryl-CoA acetoacetate-lyase | HMG-CoA <=> Acetyl-CoA + Acetoacetate | cytosol | 4.1.3.4 | - | -
Succinyl-CoA:3-oxo-acid CoA-transferase | Succinyl-CoA + Acetoacetate <=> Succinate + Acetoacetyl-CoA | cytosol | 2.8.3.5 | - | -
(R)-3-Hydroxybutanoate:NAD+ oxidoreductase | NAD + (R)-3-Hydroxybutanoate <=> NADH + H+ + Acetoacetate | cytosol | 1.1.1.30 | - | -